One subsystem of AGORA2 Rikenellaceae nov ERR2221101, a genome-scale metabolic model of Rikenellaceae nov ERR2221101, version 2.01: 4 reactions and 2 genes.

1. Aminobutyraldehyde Dehydrogenase, EC 1.2.1.-, 1.2.1.19, 1.2.1.3
   4-Aminobutanal + H2O + NAD+ → 4-Aminobutanoate + 2 H+ + NADH  (cytosol)
   Genes: ERR2221101.contigs.RAST.CDS.486

2. 4-Aminobutyraldehyde:nad[c]+ oxidoreductase, EC 1.2.1.3
   4-Aminobutanal + H2O + NADP+ ⇌ 4-Aminobutanoate + 2 H+ + NADPH  (cytosol)
   Genes: ERR2221101.contigs.RAST.CDS.486

3. Aspartate 1-Decarboxylase, EC 4.1.1.11, 4.1.1.15
   L-aspartate + H+ → beta-alanine + CO2  (cytosol)
   Genes: ERR2221101.contigs.RAST.CDS.93

4. Beta-Aminopropion Aldehyde:NAD+ Oxidoreductase
   beta-Aminopropion aldehyde + H2O + NAD+ → beta-alanine + 2 H+ + NADH  (cytosol)
   Genes: ERR2221101.contigs.RAST.CDS.486

Subsystem: Beta-alanine metabolism